Pathway: Sulfur cycle - Nitratidesulfovibrio vulgaris Miyazaki F
KEGG pathway dvm01320
Organism: Nitratidesulfovibrio vulgaris Miyazaki F (Prokaryotes > Bacteria > Thermodesulfobacteriota > Nitratidesulfovibrio)
Projected from a reference pathway through KEGG orthologs, so not all of it need apply to this organism.
Class: Pathway map

Sulfur is one of the six most common chemical elements CHNOPS that constitute living organisms. This map shows a biogeochemical cycle of sulfur compounds and how different microorganisms are responsible for chemical transformations under different environments including atmospheric, hydrospheric and lithospheric environments. Details of chemical reactions and responsible enzymes are shown in map00920 for Sulfur metabolism. Here chemical transformations are represented by KEGG modules, including sulfur reduction from elemental sulfur to hydrogen sulfide by sulfur-reducing bacteria and archaea, sulfide oxidation from hydrogen sulfide to elemental sulfur by sulfur-oxidizing phototrophs, sulfur oxidataion from thiosulfate to sulfate by sulfur-oxidizing chemotrophs, dissimilatory sulfate reduction by sulfate-reducing bacteria and archaea, and assimilatory sulfate reduction by both prokaryotes and eukaryotes excluding animals.

Dissimilatory sulfate reduction, sulfate => H2S (module M00596, complete in this genome):
Step 1: Sulfate => Adenylyl sulfate. ATP + Sulfate <=> Diphosphate + Adenylyl sulfate (R00529, EC 2.7.7.4). Catalysed by sulfate adenylyltransferase: DvMF_0074.
Step 2: Adenylyl sulfate => Sulfite. AMP + Sulfite + FAD <=> Adenylyl sulfate + FADH2 (R08553, EC 1.8.99.2). Catalysed by adenylylsulfate reductase, subunit A: DvMF_1710, DvMF_2893; adenylylsulfate reductase, subunit B: DvMF_1709, DvMF_2892.
Step 3: Sulfite => Protein-trisulfide. Protein-trisulfide + NAD+ + 3 H2O <=> Protein dithiol + Sulfite + NADH + H+ (R00861, EC 1.8.1.22). Catalysed by dissimilatory sulfite reductase alpha subunit: DvMF_1553; dissimilatory sulfite reductase beta subunit: DvMF_1554.
Step 4: Protein-trisulfide => Hydrogen sulfide. Hydrogen sulfide + Protein dithiol + 2 p-Benzoquinone <=> Protein-trisulfide + 2 Hydroquinone (R13227, EC 1.8.5.10). Catalysed by [DsrC]-trisulfide reductase subunit M: DvMF_0070; [DsrC]-trisulfide reductase subunit K: DvMF_0069; [DsrC]-trisulfide reductase subunit J: DvMF_0068; [DsrC]-trisulfide reductase subunit O: DvMF_0067; [DsrC]-trisulfide reductase subunit P: DvMF_0066.

Further reactions:
  3'-Phosphoadenylyl sulfate => Sulfite. Thioredoxin + 3'-Phosphoadenylyl sulfate <=> Thioredoxin disulfide + Sulfite + Adenosine 3',5'-bisphosphate (R02021, EC 1.8.4.8). Catalysed by phosphoadenosine phosphosulfate reductase: DvMF_0181.
  Hydrogen sulfide => L-Cysteine. O-Acetyl-L-serine + Hydrogen sulfide <=> L-Cysteine + Acetate (R00897, EC 2.5.1.47). Catalysed by cysteine synthase: DvMF_2658.

Modules complete in this genome:
  Cysteine biosynthesis, serine => cysteine (M00021)
  Dissimilatory sulfate reduction, sulfate => H2S (M00596)
